Valine, leucine and isoleucine degradation in Clostridium botulinum Ba4 str. 657
Subsystem of 515621.3 (emmamglass/PATHGENN), a genome-scale metabolic model of Clostridium botulinum Ba4 str. 657. It holds 10 reactions and 7 genes.
The model file names no subsystems; reactions are grouped by the subsystem or pathway that their identifiers have in BiGG, VMH, KEGG or MetaCyc, so a group may be only a fragment of its pathway.
The model names genes by KEGG entries, such as rhj:HZY79_16025. These are probably homologs, not this organism's own genes.

reaction | equation | compartment | EC | gene rule | PMID
rxn35544_c: 3-Hydroxy-2-methylpropanoate:NAD+ oxidoreductase | (2R)-3-hydroxy-2-methylpropanoate + NAD ⇌ (2S)-2-methyl-3-oxopropanoate + NADH + H+ | cytosol | 1.1.1.31, 1.1.1.35 | rhj:HZY79_16025 | -
rxn38055_c: Valine Transaminase | L-Valine + 2-Oxoglutarate ⇌ L-Glutamate + 3-Methyl-2-oxobutanoate | cytosol | 2.6.1.42, 2.6.1.6 | cbi:CLJ_B2983 or cbi:CLJ_B0953 | -
rxn38053_c: Isoleucine Transaminase | L-Isoleucine + 2-Oxoglutarate ⇌ L-Glutamate + 3MOP | cytosol | 2.6.1.42 | cbi:CLJ_B2983 or cbi:CLJ_B0953 | -
rxn38054_c: BRANCHED-CHAINAMINOTRANSFERLEU-RXN | L-Leucine + 2-Oxoglutarate ⇌ L-Glutamate + 4MOP | cytosol | 2.6.1.42, 2.6.1.6, 2.6.1.67 | cbi:CLJ_B2983 or cbi:CLJ_B0953 | -
rxn35554_c: 3-methyl-2-oxobutanoate dehydrogenase, 4-Methyl-2-oxopentanoate transforming | 4MOP + TPP + H+ ⇌ 3-Methyl-1-hydroxybutyl-TPP + CO2 | cytosol | 1.2.4.4 | vbs:EGM51_15505 or phm:PSMK_10410 | -
rxn35553_c: 3-methyl-2-oxobutanoate dehydrogenase, 3-Methyl-2-oxopentanoate transforming | TPP + H+ + 3MOP ⇌ 2-Methyl-1-hydroxybutyl-TPP + CO2 | cytosol | 1.2.4.4 | vbs:EGM51_15505 or phm:PSMK_10410 | -
rxn35549_c: 3-methyl-2-oxobutanoate dehydrogenase | TPP + H+ + 3-Methyl-2-oxobutanoate ⇌ CO2 + 2-Methyl-1-hydroxypropyl-TPP | cytosol | 1.2.4.4 | vbs:EGM51_15505 or phm:PSMK_10410 | -
rxn35551_c: 3-methyl-2-oxobutanoate dehydrogenase, 2-Methyl-1-hydroxypropyl-ThPP transforming | 2-Methyl-1-hydroxypropyl-TPP + Lipoamide ⇌ TPP + S-(2-Methylpropionyl)-dihydrolipoamide | cytosol | 1.2.4.4 | vbs:EGM51_15505 or phm:PSMK_10410 | -
rxn01996_c: Methylmalonyl-Coa Epimerase | L-methylmalonyl-CoA ⇌ D-methylmalonyl-CoA | cytosol | 5.1.99.1 | ast:Asulf_00513 | -
rxn32720_c: (S)-Methylmalonate semialdehyde:NAD+ oxidoreductase | 3-Oxo-2-methylpropanoate + H2O + NAD ⇌ Methylmalonate + NADH + 2 H+ | cytosol | 1.2.1.3 | cbi:CLJ_B1148 | -

Genes: rhj:HZY79_16025, vbs:EGM51_15505, phm:PSMK_10410, cbi:CLJ_B2983, cbi:CLJ_B0953, ast:Asulf_00513, cbi:CLJ_B1148